A KEGG organism pathway
Organism: Chlamydia trachomatis A/7249 (Prokaryotes > Bacteria > Chlamydiota > Chlamydia)
Genes are placed on KEGG's reference pathway by orthology. The organism may not use every step.

Reaction sequence 1
(1) Glycerone phosphate <=> D-Glyceraldehyde 3-phosphate. D-Glyceraldehyde 3-phosphate <=> Glycerone phosphate (R01015, EC 5.3.1.1). Catalysed by triosephosphate isomerase (TIM): A7249_00348.
(2) D-Glyceraldehyde 3-phosphate <=> 3-Phospho-D-glyceroyl phosphate. D-Glyceraldehyde 3-phosphate + Orthophosphate + NAD+ <=> 3-Phospho-D-glyceroyl phosphate + NADH + H+ (R01061, EC 1.2.1.12). Catalysed by glyceraldehyde 3-phosphate dehydrogenase (phosphorylating): A7249_00544.
(3) 3-Phospho-D-glyceroyl phosphate <=> 3-Phospho-D-glycerate. ATP + 3-Phospho-D-glycerate <=> ADP + 3-Phospho-D-glyceroyl phosphate (R01512, EC 2.7.2.3). Catalysed by phosphoglycerate kinase: A7249_00744.
(4) 3-Phospho-D-glycerate <=> 2-Phospho-D-glycerate. 2-Phospho-D-glycerate <=> 3-Phospho-D-glycerate (R01518, EC 5.4.2.11). Catalysed by 2,3-bisphosphoglycerate-dependent phosphoglycerate mutase: A7249_00774.
(5) 2-Phospho-D-glycerate <=> Phosphoenolpyruvate. 2-Phospho-D-glycerate <=> Phosphoenolpyruvate + H2O (R00658, EC 4.2.1.11). Catalysed by enolase 1/2/3: A7249_00627.
(6) Phosphoenolpyruvate => Pyruvate. ATP + Pyruvate <=> ADP + Phosphoenolpyruvate (R00200, EC 2.7.1.40). Catalysed by pyruvate kinase: A7249_00353.

Reaction sequence 2
(1) Pyruvate + Thiamin diphosphate => 2-(alpha-Hydroxyethyl)thiamine diphosphate. Pyruvate + Thiamin diphosphate <=> 2-(alpha-Hydroxyethyl)thiamine diphosphate + CO2 (R00014, EC 1.2.4.1). Catalysed by pyruvate dehydrogenase E1 component subunit alpha: A7249_00261; pyruvate dehydrogenase E1 component subunit beta: A7249_00262.
(2) 2-(alpha-Hydroxyethyl)thiamine diphosphate + Enzyme N6-(lipoyl)lysine <=> [Dihydrolipoyllysine-residue acetyltransferase] S-acetyldihydrolipoyllysine + Thiamin diphosphate (R03270, EC 1.2.4.1). Catalysed by pyruvate dehydrogenase E1 component subunit alpha: A7249_00261; pyruvate dehydrogenase E1 component subunit beta: A7249_00262.
(3) [Dihydrolipoyllysine-residue acetyltransferase] S-acetyldihydrolipoyllysine <=> Acetyl-CoA + Enzyme N6-(dihydrolipoyl)lysine. Acetyl-CoA + Enzyme N6-(dihydrolipoyl)lysine <=> CoA + [Dihydrolipoyllysine-residue acetyltransferase] S-acetyldihydrolipoyllysine (R02569, EC 2.3.1.12). Catalysed by pyruvate dehydrogenase E2 component (dihydrolipoyllysine-residue acetyltransferase): A7249_00263.
  Alternative to steps 1-3: Pyruvate => Acetyl-CoA. Pyruvate + CoA + NAD+ <=> Acetyl-CoA + CO2 + NADH + H+ (R00209, EC 1.2.1.104). Catalysed by pyruvate dehydrogenase E1 component subunit alpha: A7249_00261; pyruvate dehydrogenase E1 component subunit beta: A7249_00262; dihydrolipoyl dehydrogenase: A7249_00597; pyruvate dehydrogenase E2 component (dihydrolipoyllysine-residue acetyltransferase): A7249_00263.
(4) Enzyme N6-(dihydrolipoyl)lysine <=> Enzyme N6-(lipoyl)lysine. Enzyme N6-(dihydrolipoyl)lysine + NAD+ <=> Enzyme N6-(lipoyl)lysine + NADH + H+ (R07618, EC 1.8.1.4). Catalysed by dihydrolipoyl dehydrogenase: A7249_00597.

Reaction sequence 3 (genes listed for only part of it)
(1) alpha-D-Glucose => alpha-D-Glucose 6-phosphate. Reaction R01786 or R02189 or R09085. No gene is listed for this step.
(2) alpha-D-Glucose 6-phosphate <=> D-Fructose 6-phosphate (R13199, EC 5.3.1.9). Catalysed by glucose-6-phosphate isomerase: A7249_00404.
(3) D-Fructose 6-phosphate => D-Fructose 1,6-bisphosphate. ATP + D-Fructose 6-phosphate <=> ADP + D-Fructose 1,6-bisphosphate (R00756, EC 2.7.1.11). Catalysed by 6-phosphofructokinase 1: A7249_00217.
(4) D-Fructose 1,6-bisphosphate <=> Glycerone phosphate + D-Glyceraldehyde 3-phosphate (R01068, EC 4.1.2.13). Catalysed by fructose-bisphosphate aldolase, class I: A7249_00229.
(5) Glycerone phosphate <=> D-Glyceraldehyde 3-phosphate. Reaction R01015 (A7249_00348), as in step 1 of reaction sequence 1.
(6) D-Glyceraldehyde 3-phosphate <=> 3-Phospho-D-glyceroyl phosphate. Reaction R01061 (A7249_00544), as in step 2 of reaction sequence 1.
(7) 3-Phospho-D-glyceroyl phosphate <=> 3-Phospho-D-glycerate. Reaction R01512 (A7249_00744), as in step 3 of reaction sequence 1.
(8) 3-Phospho-D-glycerate <=> 2-Phospho-D-glycerate. Reaction R01518 (A7249_00774), as in step 4 of reaction sequence 1.
(9) 2-Phospho-D-glycerate <=> Phosphoenolpyruvate. Reaction R00658 (A7249_00627), as in step 5 of reaction sequence 1.
(10) Phosphoenolpyruvate => Pyruvate. Reaction R00200 (A7249_00353), as in step 6 of reaction sequence 1.

Reaction sequence 4 (genes listed for only part of it)
(1) Oxaloacetate => Phosphoenolpyruvate. GTP + Oxaloacetate <=> GDP + Phosphoenolpyruvate + CO2 (R00431, EC 4.1.1.32). Catalysed by phosphoenolpyruvate carboxykinase (GTP): A7249_00762. Alternatively: ITP + Oxaloacetate <=> IDP + Phosphoenolpyruvate + CO2 (R00726, EC 4.1.1.32). Catalysed by phosphoenolpyruvate carboxykinase (GTP): A7249_00762.
(2) Phosphoenolpyruvate <=> 2-Phospho-D-glycerate. Reaction R00658 (A7249_00627), as in step 5 of reaction sequence 1.
(3) 2-Phospho-D-glycerate <=> 3-Phospho-D-glycerate. Reaction R01518 (A7249_00774), as in step 4 of reaction sequence 1.
(4) 3-Phospho-D-glycerate <=> 3-Phospho-D-glyceroyl phosphate. Reaction R01512 (A7249_00744), as in step 3 of reaction sequence 1.
(5) 3-Phospho-D-glyceroyl phosphate <=> D-Glyceraldehyde 3-phosphate. Reaction R01061 (A7249_00544), as in step 2 of reaction sequence 1.
(6) D-Glyceraldehyde 3-phosphate <=> Glycerone phosphate. Reaction R01015 (A7249_00348), as in step 1 of reaction sequence 1.
(7) Glycerone phosphate + D-Glyceraldehyde 3-phosphate <=> D-Fructose 1,6-bisphosphate. Reaction R01068 (A7249_00229), as in step 4 of reaction sequence 3.
(8) D-Fructose 1,6-bisphosphate => D-Fructose 6-phosphate. Reaction R00762. No gene is listed for this step.

Further reactions
  alpha-D-Glucose 6-phosphate <=> beta-D-Glucose 6-phosphate (R02739, EC 5.3.1.9). Catalysed by glucose-6-phosphate isomerase: A7249_00404.
  alpha-D-Glucose 6-phosphate <=> beta-D-Fructose 6-phosphate (R02740, EC 5.3.1.9). Catalysed by glucose-6-phosphate isomerase: A7249_00404.
  D-Fructose 6-phosphate <=> D-Fructose 1,6-bisphosphate. Diphosphate + D-Fructose 6-phosphate <=> Orthophosphate + D-Fructose 1,6-bisphosphate (R00764, EC 2.7.1.90). Catalysed by diphosphate-dependent phosphofructokinase: A7249_00219.

Name of this pathway: Glycolysis / Gluconeogenesis - Chlamydia trachomatis A/7249
KEGG pathway ctrz00010
Class: Metabolism > Carbohydrate metabolism

Glycolysis is the process of converting glucose into pyruvate and generating small amounts of ATP (energy) and NADH (reducing power). It is a central pathway that produces important precursor metabolites: six-carbon compounds of glucose-6P and fructose-6P and three-carbon compounds of glycerone-P, glyceraldehyde-3P, glycerate-3P, phosphoenolpyruvate, and pyruvate. Acetyl-CoA, another important precursor metabolite, is produced by oxidative decarboxylation of pyruvate. When the enzyme genes of this pathway are examined in completely sequenced genomes, the reaction steps of three-carbon compounds from glycerone-P to pyruvate form a conserved core module, which is found in almost all organisms and which sometimes contains operon structures in bacterial genomes. Gluconeogenesis is a synthesis pathway of glucose from noncarbohydrate precursors. It is essentially a reversal of glycolysis with minor variations of alternative paths.

Modules complete in this genome
  Glycolysis, core module involving three-carbon compounds (M00002)
  Pyruvate oxidation, pyruvate => acetyl-CoA (M00307)
